Phosphonate and phosphinate metabolism in Bacteroides salyersiae (metagenomic species pangenome msp_0037)
Subsystem of Gut microbiome atlas model msp_0037, a genome-scale metabolic model of Bacteroides salyersiae (metagenomic species pangenome msp_0037). It holds 4 reactions.
The model file names no subsystems; reactions are grouped by the subsystem or pathway that their identifiers have in BiGG, VMH, KEGG or MetaCyc, so a group may be only a fragment of its pathway.

1. 3-phosphonopyruvate carboxy-lyase, EC 4.1.1.82
   H+ + 3-Phosphonopyruvate -> CO2 + Phosphonoacetaldehyde  (cytosol)

2. 2-Phosphonoacetaldehyde phosphonohydrolase, EC 3.11.1.1
   H2O + Phosphonoacetaldehyde -> Phosphate + Acetaldehyde  (cytosol)

3. (2-Aminoethyl)phosphonate:pyruvate aminotransferase, EC 2.6.1.37
   Pyruvate + Ciliatine <-> L-Alanine + Phosphonoacetaldehyde  (cytosol)

4. acetyl-CoA:demethylphosphinothricin N-acetyltransferase, EC 2.3.1.-, 2.3.1.183
   Acetyl-CoA + Demethylphosphinothricin <-> CoA + N-Adpt  (cytosol)